KBase model GCF_000092645.1: Alanine, aspartate and glutamate metabolism
Organism: Thermobispora bispora DSM 43833
13 reactions and 19 genes.
The model file names no subsystems; reactions are grouped by the subsystem or pathway that their identifiers have in BiGG, VMH, KEGG or MetaCyc, so a group may be only a fragment of its pathway.

reaction | equation | compartment | EC | gene rule | PMID
L-Aspartic acid:oxygen oxidoreductase (deaminating) | H2O + O2 + L-Aspartate → NH3 + H2O2 + Oxaloacetate | cytosol | 1.4.3.16, 1.4.3.2 | TBIS_RS17055 | -
L-Aspartate:2-oxoglutarate aminotransferase | 2-Oxoglutarate + L-Aspartate ⇌ L-Glutamate + Oxaloacetate | cytosol | 2.6.1.1 | TBIS_RS05375 and TBIS_RS10995 and TBIS_RS12725 and TBIS_RS02670 | -
L-glutamine:D-fructose-6-phosphate isomerase (deaminating) | L-Glutamine + D-fructose-6-phosphate ⇌ L-Glutamate + D-Glucosamine phosphate | cytosol | 2.6.1.16 | TBIS_RS10530 | -
L-Glutamate:NAD+ oxidoreductase (deaminating) | H2O + NAD + L-Glutamate ⇌ NADH + NH3 + 2-Oxoglutarate + H+ | cytosol | 1.4.1.2, 1.4.1.3, 1.4.1.4 | TBIS_RS03945 | -
4-Aminobutanoate:2-oxoglutarate aminotransferase | 2-Oxoglutarate + GABA ⇌ L-Glutamate + 4-Oxobutanoate | cytosol | 2.6.1.19 | TBIS_RS05180 | -
L-Glutamate:ammonia ligase (ADP-forming) | ATP + NH3 + L-Glutamate → ADP + Phosphate + L-Glutamine + H+ | cytosol | 6.3.1.2 | TBIS_RS06300 and TBIS_RS08650 and TBIS_RS06320 | -
L-aspartate:L-glutamine amido-ligase (AMP-forming) | H2O + ATP + L-Aspartate + L-Glutamine → PPi + AMP + L-Glutamate + 2 H+ + L-Asparagine | cytosol | 6.3.5.4 | TBIS_RS15235 | -
L-Glutamate:NADP+ oxidoreductase (deaminating) | H2O + NADP + L-Glutamate ⇌ NADPH + NH3 + 2-Oxoglutarate + H+ | cytosol | 1.4.1.3, 1.4.1.4 | TBIS_RS10575 | -
L-Glutamate:NADP+ oxidoreductase (transaminating) | NADP + 2 L-Glutamate ⇌ NADPH + 2-Oxoglutarate + L-Glutamine + H+ | cytosol | 1.4.1.13 | TBIS_RS07285 and TBIS_RS07280 | -
L-Glutamine amidohydrolase | H2O + L-Glutamine → NH3 + L-Glutamate | cytosol | 3.5.1.2, 3.5.1.38, 6.3.5.4 | TBIS_RS06275 | -
L-Alanine:NAD+ oxidoreductase (deaminating) | H2O + NAD + L-Alanine ⇌ NADH + NH3 + Pyruvate + H+ | cytosol | 1.4.1.1 | TBIS_RS04100 | -
L-Citrulline:L-aspartate ligase (AMP-forming) | ATP + L-Aspartate + Citrulline ⇌ PPi + AMP + 2 H+ + L-Argininosuccinate | cytosol | 6.3.4.5 | TBIS_RS10030 | -
2-(Nomega-L-arginino)succinate arginine-lyase (fumarate-forming) | L-Argininosuccinate ⇌ L-Arginine + Fumarate | cytosol | 4.3.2.1 | TBIS_RS10025 | -

Genes: TBIS_RS17055, TBIS_RS15235, TBIS_RS10025, TBIS_RS10530, TBIS_RS03945, TBIS_RS05180, TBIS_RS06300, TBIS_RS08650, TBIS_RS06320, TBIS_RS06275, TBIS_RS10575, TBIS_RS04100, TBIS_RS05375, TBIS_RS10995, TBIS_RS12725, TBIS_RS02670, TBIS_RS10030, TBIS_RS07285, TBIS_RS07280